Nucleotide Salvage Pathway in Stenotrophomonas rhizophila QL P4
Subsystem of EMBL GEMs Stenotrophomonas rhizophila QL P4, a genome-scale metabolic model of Stenotrophomonas rhizophila QL P4. It holds 79 reactions and 49 genes.
The model file names no subsystems; reactions are grouped by the subsystem or pathway that their identifiers have in BiGG, VMH, KEGG or MetaCyc, so a group may be only a fragment of its pathway.

reaction | equation | compartment | EC | gene rule | PMID
Adenine deaminase | Adenine + H+ + H2O => Hypoxanthine + Ammonium | cytosol | 3.5.4.2 | WP_083214122.1 | -
Hypoxanthine dehydrogenase | H2O + Hypoxanthine + Nicotinamide adenine dinucleotide => H+ + Nicotinamide adenine dinucleotide - reduced + Xanthine | cytosol | 1.17.1.4 | WP_068852270.1 | -
Xanthine dehydrogenase | H2O + Nicotinamide adenine dinucleotide + Xanthine => H+ + Nicotinamide adenine dinucleotide - reduced + Urate | cytosol | 1.17.1.4 | WP_068852270.1 | -
Hypoxanthine phosphoribosyltransferase (Hypoxanthine) | Hypoxanthine + 5-Phospho-alpha-D-ribose 1-diphosphate => IMP + Diphosphate | cytosol | 2.4.2.8 | WP_068853617.1 | -
5'-nucleotidase (IMP) | H2O + IMP => Inosine + Phosphate | cytosol | 3.1.3.5 | WP_068850853.1 | -
Inosine hydrolase | H2O + Inosine => Hypoxanthine + D-Ribose | cytosol | 3.2.2.8 | WP_068853880.1 | -
Purine-nucleoside phosphorylase (Deoxyinosine) | Deoxyinosine + Phosphate <=> 2-Deoxy-D-ribose 1-phosphate + Hypoxanthine | cytosol | 2.4.2.4 | - | -
Deoxyuridine phosphorylase | Deoxyuridine + Phosphate <=> 2-Deoxy-D-ribose 1-phosphate + Uracil | cytosol | 2.4.2.4 | - | -
Uracil phosphoribosyltransferase | 5-Phospho-alpha-D-ribose 1-diphosphate + Uracil => Diphosphate + UMP | cytosol | 2.4.2.9 | WP_068851060.1 | -
5'-nucleotidase (UMP) | H2O + UMP => Phosphate + Uridine | cytosol | 3.1.3.5 | WP_068848625.1 or WP_068850853.1 | -
UMP kinase | ATP + UMP <=> ADP + UDP | cytosol | 2.7.4.4 | WP_068850483.1 or WP_068851276.1 | -
Adenylate kinase | AMP + ATP <=> 2 ADP | cytosol | 2.7.4.3 | WP_068853913.1 | -
Adentylate kinase (GTP) | AMP + GTP <=> ADP + GDP | cytosol | 2.7.4.4 | WP_068853913.1 | -
Adenylate cyclase | ATP => CAMP + Diphosphate | cytosol | 4.6.1.1 | - | -
3',5'-cyclic-nucleotide phosphodiesterase | CAMP + H2O => AMP + H+ | cytosol | 3.1.4.53 | WP_068850235.1 | -
Adenine phosphoribosyltransferase | Adenine + 5-Phospho-alpha-D-ribose 1-diphosphate => AMP + Diphosphate | cytosol | 2.4.2.8 | WP_068851231.1 | -
Ap4A synthetase | 2 ATP + H+ => P1,P4-Bis(5'-adenosyl) tetraphosphate + Diphosphate | cytosol | 2.7.7 | WP_068851544.1 | -
Ap4A hydrolase | P1,P4-Bis(5'-adenosyl) tetraphosphate + H2O => 2 ADP + 2 H+ | cytosol | 3.6.1.41 | WP_068849326.1 | -
ATP amine hydrolysis (spontaneous) | ATP + H+ + H2O => ITP + Ammonium | cytosol | 3.5.4.18 | none (spontaneous) | -
Adentylate kinase (ITP) | AMP + ITP <=> ADP + IDP | cytosol | - | WP_068853913.1 | -
Nucleoside-triphosphatase (ITP) | H2O + ITP => H+ + IDP + Phosphate | cytosol | 3.6.1.5 | WP_068853967.1 | -
Nucleoside triphosphate pyrophosphorylase (itp) | H2O + ITP => H+ + IMP + Diphosphate | cytosol | 3.6.1.8 | WP_095363588.1 | -
Cytosine deaminase | Cytosine + H+ + H2O => Ammonium + Uracil | cytosol | 3.5.4.1 | WP_068852694.1 or WP_068854054.1 | -
Cytidylate kinase (CMP) | ATP + CMP <=> ADP + CDP | cytosol | 2.7.4.25 | WP_068850483.1 or WP_068851276.1 | -
Nucleoside-diphosphate kinase (ATP:CDP) | ATP + CDP <=> ADP + CTP | cytosol | 2.7.4.6 | WP_068851305.1 or WP_068853913.1 | -
Nucleoside-triphosphatase (CTP) | CTP + H2O => CDP + H+ + Phosphate | cytosol | 3.6.1.5 | WP_068853967.1 | -
Ribonucleoside-diphosphate reductase (CDP) | CDP + Reduced thioredoxin => DCDP + H2O + Oxidized thioredoxin | cytosol | 1.17.4.1 | WP_068848636.1 or WP_068853552.1 or WP_068854242.1 | -
Cytidylate kinase (dCMP) | ATP + DCMP <=> ADP + DCDP | cytosol | 2.7.4.25 | WP_068850483.1 or WP_068851276.1 | -
Nucleoside-diphosphate kinase (ATP:dCDP) | ATP + DCDP <=> ADP + DCTP | cytosol | 2.7.4.6 | WP_068851305.1 or WP_068853913.1 | -
DCTP deaminase | DCTP + H+ + H2O => DUTP + Ammonium | cytosol | 3.5.4.13 | WP_068853484.1 | -
DUTP diphosphatase | DUTP + H2O => DUMP + H+ + Diphosphate | cytosol | 3.6.1.23 | WP_068848700.1 | -
5'-nucleotidase (dUMP) | DUMP + H2O => Deoxyuridine + Phosphate | cytosol | 3.1.3.89 | WP_068848625.1 or WP_068850853.1 | -
Deoxyuridine kinase (ATP:Deoxyuridine) | ATP + Deoxyuridine => ADP + DUMP + H+ | cytosol | 2.7.1.21 | WP_068848139.1 | -
Thymidylate synthase | DUMP + 5,10-Methylenetetrahydrofolate => 7,8-Dihydrofolate + DTMP | cytosol | 2.1.1.45 | WP_068849320.1 or WP_068852552.1 | -
DTMP kinase | ATP + DTMP <=> ADP + DTDP | cytosol | 2.7.4.9 | WP_068849645.1 | -
Nucleoside-diphosphate kinase (ATP:dTDP) | ATP + DTDP <=> ADP + DTTP | cytosol | 2.7.4.6 | WP_068851305.1 or WP_068853913.1 | -
Nucleoside triphosphate pyrophosphorylase (dttp) | DTTP + H2O => DTMP + H+ + Diphosphate | cytosol | 3.6.1.19 | WP_099047410.1 | -
5'-nucleotidase (dTMP) | DTMP + H2O => Phosphate + Thymidine | cytosol | 3.1.3.89 | WP_068848625.1 or WP_068850853.1 | -
Thymidine kinase (ATP:thymidine) | ATP + Thymidine => ADP + DTMP + H+ | cytosol | 2.7.1.21 | WP_068848139.1 | -
Uridylate kinase (dUMP) | ATP + DUMP <=> ADP + DUDP | cytosol | 2.7.4.9 | WP_068850483.1 | -
Nucleoside-diphosphate kinase (ATP:dUDP) | ATP + DUDP <=> ADP + DUTP | cytosol | 2.7.4.6 | WP_068851305.1 or WP_068853913.1 | -
Nucleoside triphosphate pyrophosphorylase (dctp) | DCTP + H2O => DCMP + H+ + Diphosphate | cytosol | 3.6.1.65 | WP_068849256.1 or WP_099047410.1 | -
5'-nucleotidase (dCMP) | DCMP + H2O => Deoxycytidine + Phosphate | cytosol | 3.1.3.89 | WP_068850853.1 | -
Nucleoside triphosphate pyrophosphorylase (ctp) | CTP + H2O => CMP + H+ + Diphosphate | cytosol | 3.6.1.8 | WP_068849256.1 or WP_099047410.1 | -
Diguanylate cyclase | 2 GTP => 2 Diphosphate + Cyclic diguanosine monophosphate | cytosol | - | WP_068847893.1 or WP_068848380.1 or WP_068849236.1 or WP_068849238.1 or WP_068850230.1 or WP_068850262.1 or WP_068850486.1 or WP_068850627.1 or WP_068851501.1 or WP_068851769.1 or WP_068853639.1 or WP_068854136.1 or WP_068854250.1 or WP_068854316.1 or WP_083214210.1 | -
GTP amine hydrolysis (spontaneous) | GTP + H+ + H2O => Ammonium + XTP | cytosol | - | none (spontaneous) | -
Nucleoside triphosphate pyrophosphorylase (xtp) | H2O + XTP => H+ + Diphosphate + Xanthosine 5'-phosphate | cytosol | 3.6.1.66 | WP_095363588.1 | -
5'-nucleotidase (XMP) | H2O + Xanthosine 5'-phosphate => Phosphate + Xanthosine | cytosol | 3.1.3.5 | WP_068850853.1 | -
Xanthosine hydrolase | H2O + Xanthosine => D-Ribose + Xanthine | cytosol | 3.2.2.1 | WP_068853880.1 | -
Linear diguanylate phosphodiesterase | H2O + 5-Phosphoguanylyl(3->5)guanosine => 2 GMP + H+ | cytosol | - | - | -
Guanylate kinase (GMP:ATP) | ATP + GMP <=> ADP + GDP | cytosol | 2.7.4.8 | WP_068853885.1 | -
5'-nucleotidase (GMP) | GMP + H2O => Guanosine + Phosphate | cytosol | 3.1.3.5 | WP_068850853.1 | -
Purine-nucleoside phosphorylase (Guanosine) | Guanosine + Phosphate <=> Guanine + Alpha-D-Ribose 1-phosphate | cytosol | 2.4.2.15 | - | -
Guanine phosphoribosyltransferase | Guanine + 5-Phospho-alpha-D-ribose 1-diphosphate => GMP + Diphosphate | cytosol | 2.4.2.8 | WP_068851231.1 or WP_068853617.1 | -
Nucleoside-diphosphate kinase (ATP:GDP) | ATP + GDP <=> ADP + GTP | cytosol | 2.7.4.6 | WP_068851305.1 or WP_068853913.1 | -
Nucleoside-diphosphate kinase (ATP:UDP) | ATP + UDP <=> ADP + UTP | cytosol | 2.7.4.6 | WP_068851305.1 or WP_068853913.1 | -
Nucleoside triphosphate pyrophosphorylase (utp) | H2O + UTP => H+ + Diphosphate + UMP | cytosol | 3.6.1.8 | WP_099047410.1 | -
Nicotinate-nucleotide adenylyltransferase | ATP + H+ + Nicotinate D-ribonucleotide <=> Deamino-NAD+ + Diphosphate | cytosol | 2.7.7.18 | WP_068853547.1 | -
5'-nucleotidase (CMP) | CMP + H2O => Cytidine + Phosphate | cytosol | 3.1.3.91 | WP_068850853.1 | -
5'-nucleotidase (AMP) | AMP + H2O => Adenosine + Phosphate | cytosol | 3.1.3.5 | WP_068850853.1 | -
Adenosine kinase | Adenosine + ATP => ADP + AMP + H+ | cytosol | 2.7.1.74 | WP_068853913.1 or WP_068854050.1 | -
Nucleoside-triphosphatase (GTP) | GTP + H2O => GDP + H+ + Phosphate | cytosol | 3.6.5.6 | WP_068853967.1 | -
Nucleoside triphosphate pyrophosphorylase (gtp) | GTP + H2O => GMP + H+ + Diphosphate | cytosol | 3.6.1.8 | WP_068849256.1 or WP_099047410.1 | -
Nucleoside triphosphate pyrophosphorylase (atp) | ATP + H2O => AMP + H+ + Diphosphate | cytosol | 3.6.1.8 | WP_099047410.1 | -
Ribonucleoside-diphosphate reductase (ADP) | ADP + Reduced thioredoxin => DADP + H2O + Oxidized thioredoxin | cytosol | 1.17.4.1 | WP_068848636.1 or WP_068853552.1 or WP_068854242.1 | -
Deoxyadenylate kinase | ATP + DAMP <=> ADP + DADP | cytosol | 2.7.4.3 | WP_068853913.1 or WP_068854015.1 | -
Nucleoside-diphosphate kinase (ATP:dADP) | ATP + DADP <=> ADP + DATP | cytosol | 2.7.4.6 | WP_068851305.1 or WP_068853913.1 | -
DATP amine hydrolysis (spontaneous) | DATP + H+ + H2O => DITP + Ammonium | cytosol | - | none (spontaneous) | -
Nucleoside triphosphate pyrophosphorylase (ditp) | DITP + H2O => DIMP + H+ + Diphosphate | cytosol | 3.6.1.66 | WP_095363588.1 | -
5'-nucleotidase (dIMP) | DIMP + H2O => Deoxyinosine + Phosphate | cytosol | - | WP_068850853.1 | -
Nucleoside triphosphate pyrophosphorylase (datp) | DATP + H2O => DAMP + H+ + Diphosphate | cytosol | 3.6.1.19 | WP_099047410.1 | -
5'-nucleotidase (dAMP) | DAMP + H2O => Deoxyadenosine + Phosphate | cytosol | 3.1.3.89 | WP_068850853.1 | -
Ribonucleoside-diphosphate reductase (GDP) | GDP + Reduced thioredoxin => DGDP + H2O + Oxidized thioredoxin | cytosol | 1.17.4.1 | WP_068848636.1 or WP_068853552.1 or WP_068854242.1 | -
Deoxyguanylate kinase (dGMP:ATP) | ATP + DGMP <=> ADP + DGDP | cytosol | 2.7.4.8 | WP_068853885.1 | -
Nucleoside-diphosphate kinase (ATP:dGDP) | ATP + DGDP <=> ADP + DGTP | cytosol | 2.7.4.6 | WP_068851305.1 or WP_068853913.1 | -
Nucleoside triphosphate pyrophosphorylase (dgtp) | DGTP + H2O => DGMP + H+ + Diphosphate | cytosol | 3.6.1.19 | WP_068849256.1 or WP_099047410.1 | -
5'-nucleotidase (dGMP) | DGMP + H2O => Deoxyguanosine + Phosphate | cytosol | 3.1.3.89 | WP_068850853.1 | -
Ribonucleoside-diphosphate reductase (UDP) | Reduced thioredoxin + UDP => DUDP + H2O + Oxidized thioredoxin | cytosol | 1.17.4.1 | WP_068848636.1 or WP_068853552.1 or WP_068854242.1 | -
Ribonucleoside-triphosphate reductase (GTP) (flavodoxin) | GTP + Flavodoxin (reduced) - obsolete => DGTP + H2O + Flavodoxin (oxidized) - obsolete | cytosol | - | - | -

Genes: WP_083214122.1, WP_068853913.1, WP_068854050.1, WP_068851231.1, WP_068849326.1, WP_068851544.1, WP_068852694.1, WP_068854054.1, WP_068850483.1, WP_068851276.1, WP_068854015.1, WP_068853484.1, WP_068853885.1, WP_068847893.1, WP_068848380.1, WP_068849236.1, WP_068849238.1, WP_068850230.1, WP_068850262.1, WP_068850486.1, WP_068850627.1, WP_068851501.1, WP_068851769.1, WP_068853639.1, WP_068854136.1, WP_068854250.1, WP_068854316.1, WP_083214210.1, WP_068849645.1, WP_068848139.1, WP_068848700.1, WP_068853617.1, WP_068852270.1, WP_068853880.1, WP_068851305.1, WP_068853547.1, WP_068848625.1, WP_068850853.1, WP_068853967.1, WP_068849256.1, WP_099047410.1, WP_095363588.1, WP_068850235.1, WP_068848636.1, WP_068853552.1, WP_068854242.1, WP_068849320.1, WP_068852552.1, WP_068851060.1